Fructose and mannose metabolism in an organism or community that the file does not name
Subsystem of SRR9275041.asm1 (Gibbons-Lab/2021_microbiome_course_data), a genome-scale metabolic model of an organism or community that the file does not name. It holds 6 reactions and 6 genes.
The model file names no subsystems; reactions are grouped by the subsystem or pathway that their identifiers have in BiGG, VMH, KEGG or MetaCyc, so a group may be only a fragment of its pathway.

1. A6PAG
   ATP + D-Galactose => ADP + D-Galactose 6-phosphate + H+  (cytosol)
   Genes: k141_28_43

2. A6PAG2
   ATP + Beta D-Galactose => ADP + D-Galactose 6-phosphate + H+  (cytosol)
   Genes: k141_28_43

3. ABFPT2
   ATP + Beta-D-fructose => ADP + D-Fructose 6-phosphate + H+  (cytosol)

4. D Fructose 1 phosphate D glyceraldehyde 3 phosphate lyase, EC 4.1.2.13
   D-Fructose 1-phosphate <=> Dihydroxyacetone phosphate + D-Glyceraldehyde  (cytosol)
   Genes: k141_45_112

5. Mannose 1 phosphate guanylyltransferase, EC 2.7.7.13
   GTP + H+ + D-Mannose 1-phosphate => GDP-D-mannose + Diphosphate  (cytosol)
   Genes: k141_13_4 or k141_30_39

6. D sorbitol dehydrogenase  D fructose producing, EC 1.1.1.14, 1.1.1.15
   NAD+ + D-Sorbitol => D-Fructose + H+ + NADH  (cytosol)
   Genes: k141_61_51 or k141_61_55